Selenocompound metabolism - Rhodococcus sp. SGAir0479
KEGG pathway rhsq00450
Organism: Rhodococcus sp. SGAir0479 (Prokaryotes > Bacteria > Actinomycetota > Rhodococcus)
Projected from a reference pathway through KEGG orthologs, so not all of it need apply to this organism.
Only part of this genome's gene assignments is listed here.
Class: Metabolism > Metabolism of other amino acids

## Reactions
- Hydrogen selenide => Selenophosphoric acid. ATP + Hydrogen selenide + H2O <=> AMP + Selenophosphoric acid + Orthophosphate (R03595, EC 2.7.9.3). Catalysed by selenide, water dikinase: selD (E7742_02105).
- Selenate => Adenylyl selenate. ATP + Selenate <=> Diphosphate + Adenylyl selenate (R04929, EC 2.7.7.4). Catalysed by bifunctional enzyme CysN/CysC: cysC (E7742_04490), cysN (E7742_19640); sulfate adenylyltransferase subunit 1: E7742_10535.
- Selenohomocysteine => L-Selenomethionine. Selenohomocysteine + 5-Methyltetrahydropteroyltri-L-glutamate <=> L-Selenomethionine + Tetrahydropteroyltri-L-glutamate (R09365, EC 2.1.1.13, 2.1.1.14). Catalysed by 5-methyltetrahydrofolate--homocysteine methyltransferase: metH (E7742_07300); 5-methyltetrahydropteroyltriglutamate--homocysteine methyltransferase: metE (E7742_14940).
- Selenite => Hydrogen selenide. Hydrogen selenide + 3 NADP+ + 3 H2O <=> Selenite + 3 NADPH + 5 H+ (R03596, EC 1.8.1.9). Catalysed by thioredoxin reductase (NADPH): trxB (E7742_18735).
- Methylselenic acid => Methaneselenol. 2 NADPH + 2 H+ + Methylselenic acid <=> 2 NADP+ + 2 H2O + Methaneselenol (R09372, EC 1.8.1.9). Catalysed by thioredoxin reductase (NADPH): trxB.
